P.put_malonate (SBGlab/introduccion_a_FLYCOP): Cofactor and Prosthetic Group Biosynthesis, Porphyrin and Chlorophyll Metabolism
Organism: Pseudomonas putida KT2440
4 reactions and 4 genes.
The model file names no subsystems; reactions are grouped by the subsystem or pathway that their identifiers have in BiGG, VMH, KEGG or MetaCyc, so a group may be only a fragment of its pathway.

1. Hydrogenobyrinic acid a c diamide synthase  glutamine hydrolysing (HYGBDIAS)
   2 ATP + 2 L-Glutamine + H2O + Hydrogenobyrinate → 2 ADP + 2 L-Glutamate + 2 H+ + Hydrogenobyrinate a,c diamide + Diphosphate  (cytosol)
   Genes: PP_1673

2. Cobaltochelatase (COCHL), EC 6.6.1.2
   ATP + Co2+ + H2O + Hydrogenobyrinate a,c diamide → ADP + Cob(II)yrinate a,c diamide + 2 H+ + Phosphate  (cytosol)
   Genes: PP_3507

3. Cobalamin biosynthesis (BLUB)
   Reduced FMN + H2O + O2 → 1,2-Dioxopropanoic acid + D-Erythrose 4-phosphate + 5,6-Dimethylbenzimidazole + Urea  (cytosol)
   Genes: PP_1674

4. Precorrin 3A + Oxygen <=> Precorrin 3B (NAD) (R05217_nad)
   2 H+ + O2 + NADH + Precorrin 3 A → H2O + NAD+ + Precorrin 3B  (cytosol)
   Genes: PP_4829

Genes: PP_1673, PP_1674, PP_4829, PP_3507